Pantothenate and CoA biosynthesis in Bifidobacterium breve
Subsystem of Bifidobacterium_breve (ChildrenGutMicrobialGEMs), a genome-scale metabolic model of Bifidobacterium breve. It holds 10 reactions.

1. ATP:pantothenate 4'-phosphotransferase, EC 2.7.1.33
   ATP + PAN <=> ADP + 4-phosphopantothenate  (cyrosol)

2. 4 Phosphopantothenate L cysteine ligase, EC 6.3.2.5
   ATP + L-Cysteine + 4-phosphopantothenate => PPi + AMP + (R)-4'-Phosphopantothenoyl-L-cysteine  (cyrosol)
   Genes: unknown gene

3. N-[(R)-4'-Phosphopantothenoyl]-L-cysteine carboxy-lyase, EC 4.1.1.36
   H+ + (R)-4'-Phosphopantothenoyl-L-cysteine => CO2 + Phosphopantetheine  (cyrosol)
   Genes: unknown gene

4. ATP:pantetheine-4'-phosphate adenylyltransferase, EC 2.7.7.3
   ATP + Phosphopantetheine <=> PPi + Dephospho-CoA  (cyrosol)

5. ATP:dephospho-CoA 3'-phosphotransferase, EC 2.7.1.24
   ATP + Dephospho-CoA => ADP + CoA  (cyrosol)

6. 2,3-Dihydroxy-3-methylbutanoate:NADP+ oxidoreductase (isomerizing), EC 1.1.1.86
   H+ + NADPH + ALCTT <=> NADP + 2,3-Dihydroxy-isovalerate  (cyrosol)

7. 2,3-Dihydroxy-3-methylbutanoate hydro-lyase, EC 4.2.1.9
   2,3-Dihydroxy-isovalerate <=> H2O + 3-Methyl-2-oxobutanoate  (cyrosol)

8. 5,10-Methylenetetrahydrofolate:3-methyl-2-oxobutanoate, EC 2.1.2.11
   H2O + 3-Methyl-2-oxobutanoate + 5-10-Methylenetetrahydrofolate => Tetrahydrofolate + 2-Dehydropantoate  (cyrosol)
   Genes: unknown gene

9. Pantoate NADP 2 oxidoreductase, EC 1.1.1.169
   NADP + Pantoate <=> H+ + NADPH + 2-Dehydropantoate  (cyrosol)

10. CoA:apo-[acyl-carrier-protein] pantetheinephosphotransferase, EC 2.7.8.-
   CoA + apo-ACP => ACP + Adenosine 3-5-bisphosphate  (cyrosol)
   Genes: unknown gene